Histidine metabolism in Blautia nov ERR1204049
Subsystem of AGORA2 Blautia nov ERR1204049, a genome-scale metabolic model of Blautia nov ERR1204049, version 2.01. It holds 11 reactions and 11 genes.

1. ATP phosphoribosyltransferase (ATPPRT), EC 2.4.2.17
   ATP + 5-Phospho-alpha-D-ribose 1-diphosphate → Diphosphate + 1-(5-Phosphoribosyl)-ATP  (cytosol)
   Genes: ERR1204049.contigs.RAST.CDS.2636 or (unknown gene and ERR1204049.contigs.RAST.CDS.2635)
   MetaNetX MNXR68424

2. phosphoribosyl-ATP pyrophosphatase (PRATPP), EC 3.6.1.31
   H2O + 1-(5-Phosphoribosyl)-ATP → H+ + Diphosphate + 1-(5-Phosphoribosyl)-AMP  (cytosol)
   Genes: ERR1204049.contigs.RAST.CDS.2639 and ERR1204049.contigs.RAST.CDS.2639
   MetaNetX MNXR4426

3. phosphoribosyl-AMP cyclohydrolase (PRAMPC), EC 3.5.4.19
   H2O + 1-(5-Phosphoribosyl)-AMP → 1-(5-Phosphoribosyl)-5-[(5-phosphoribosylamino)methylideneamino]imidazole-4-carboxamide  (cytosol)
   Genes: ERR1204049.contigs.RAST.CDS.2639 and ERR1204049.contigs.RAST.CDS.2639
   MetaNetX MNXR4424

4. 1-(5-phosphoribosyl)-5-[(5-phosphoribosylamino)methylideneamino)imidazole-4-carboxamide isomerase (PRMICI), EC 5.3.1.16
   1-(5-Phosphoribosyl)-5-[(5-phosphoribosylamino)methylideneamino]imidazole-4-carboxamide ⇌ 5-[(5-phospho-1-deoxyribulos-1-ylamino)methylideneamino]-1-(5-phosphoribosyl)imidazole-4-carboxamide  (cytosol)
   Genes: ERR1204049.contigs.RAST.CDS.2843 or ERR1204049.contigs.RAST.CDS.2639
   MetaNetX MNXR4439

5. Imidazole-glycerol-3-phosphate synthase (IG3PS), EC 2.4.2.-
   L-glutamine + 5-[(5-phospho-1-deoxyribulos-1-ylamino)methylideneamino]-1-(5-phosphoribosyl)imidazole-4-carboxamide → 5-Amino-1-(5-Phospho-D-ribosyl)imidazole-4-carboxamide + D-erythro-1-(Imidazol-4-yl)glycerol 3-phosphate + L-glutamate + H+  (cytosol)
   Genes: ERR1204049.contigs.RAST.CDS.2359 and ERR1204049.contigs.RAST.CDS.2358
   MetaNetX MNXR31741

6. imidazoleglycerol-phosphate dehydratase (IGPDH), EC 4.2.1.19
   D-erythro-1-(Imidazol-4-yl)glycerol 3-phosphate → H2O + 3-(Imidazol-4-yl)-2-oxopropyl phosphate  (cytosol)
   Genes: ERR1204049.contigs.RAST.CDS.2638
   MetaNetX MNXR3090

7. Histidinol-phosphate aminotransferase (EC 2.6.1.9) (HSTPTr)
   2-Oxoglutarate + L-Histidinol phosphate ⇌ L-glutamate + 3-(Imidazol-4-yl)-2-oxopropyl phosphate  (cytosol)
   Genes: unknown gene and ERR1204049.contigs.RAST.CDS.3006
   MetaNetX MNXR31722

8. histidinol-phosphatase (HISTP), EC 3.1.3.15
   H2O + L-Histidinol phosphate → L-Histidinol + phosphate  (cytosol)
   Genes: ERR1204049.contigs.RAST.CDS.1086
   MetaNetX MNXR2969

9. L-histidinol:NAD+ oxidoreductase (HISTDOX)
   L-Histidinol + NAD+ ⇌ H+ + L-Histidinal + NADH  (cytosol)
   Genes: ERR1204049.contigs.RAST.CDS.2637
   MetaNetX MNXR58251

10. L-histidinal:NAD+ oxidoreductase (HISTLOX)
   H2O + L-Histidinal + NAD+ → 2 H+ + L-histidine + NADH  (cytosol)
   Genes: ERR1204049.contigs.RAST.CDS.2637
   MetaNetX MNXR59227

11. Imidazole Acetaldeyde Dehydrogenase (IMACTD), EC 1.2.1.3
   H2O + imidazole-4-acetaldehyde + NAD+ → 2 H+ + imidazol-4-ylacetate + NADH  (cytosol)
   Genes: ERR1204049.contigs.RAST.CDS.806
   Rhea 31062; KEGG R04065; MetaNetX MNXR95745

Genes: ERR1204049.contigs.RAST.CDS.2636, ERR1204049.contigs.RAST.CDS.2635, ERR1204049.contigs.RAST.CDS.2637, ERR1204049.contigs.RAST.CDS.1086, ERR1204049.contigs.RAST.CDS.3006, ERR1204049.contigs.RAST.CDS.2359, ERR1204049.contigs.RAST.CDS.2358, ERR1204049.contigs.RAST.CDS.2638, ERR1204049.contigs.RAST.CDS.806, ERR1204049.contigs.RAST.CDS.2639, ERR1204049.contigs.RAST.CDS.2843